One subsystem of EMBL GEMs Acidaminobacter hydrogenoformans DSM 2784, a genome-scale metabolic model of Acidaminobacter hydrogenoformans DSM 2784: 15 reactions and 18 genes.
The model file names no subsystems; reactions are grouped by the subsystem or pathway that their identifiers have in BiGG, VMH, KEGG or MetaCyc, so a group may be only a fragment of its pathway.

1. Allantoate amidinohydrolase  reversible, EC 3.5.3.4
   Allantoate + H2O <-> (-)-Ureidoglycolate + Urea  (cytosol)

2. N-Formyl-L-glutamate amidohydrolase, EC 3.5.1.68
   H2O + N-Formyl-L-glutamate -> Formate + L-Glutamate + 2 H+  (cytosol)

3. Histidinol-phosphate transaminase, EC 2.6.1.9
   L-Glutamate + 3-(Imidazol-4-yl)-2-oxopropyl phosphate -> 2-Oxoglutarate + L-Histidinol phosphate  (cytosol)
   Genes: WP_092591447.1 or WP_092592985.1

4. Histidinol-phosphatase, EC 3.1.3.15
   H2O + L-Histidinol phosphate -> L-Histidinol + Phosphate  (cytosol)
   Genes: WP_092590252.1 or WP_092592612.1

5. Histidinol dehydrogenase, EC 1.1.1.23
   H2O + L-Histidinol + 2 NAD+ -> 3 H+ + L-Histidine + 2 NADH  (cytosol)
   Genes: WP_092590251.1

6. Histidase r, EC 4.3.1.3
   L-Histidine -> Ammonium + Urocanate  (cytosol)
   Genes: WP_092590743.1 or WP_092590749.1 or WP_092590840.1 or WP_092591462.1

7. Urocanase, EC 4.2.1.49
   H2O + Urocanate -> 4-Imidazolone-5-propanoate  (cytosol)
   Genes: WP_092589495.1 or WP_092590047.1

8. Imidazolonepropionase, EC 3.5.2.7
   H2O + 4-Imidazolone-5-propanoate -> H+ + N-Formimidoyl-L-glutamate  (cytosol)
   Genes: WP_092589477.1

9. Formimidoylglutamase, EC 3.5.3.8
   H+ + H2O + N-Formimidoyl-L-glutamate -> L-Glutamate + Formamide  (cytosol)
   Genes: WP_092589807.1

10. 1-(5-phosphoribosyl)-5-[(5-phosphoribosylamino)methylideneamino)imidazole-4-carboxamide isomerase, EC 5.3.1.16
   1-(5-Phosphoribosyl)-5-[(5-phosphoribosylamino)methylideneamino]imidazole-4-carboxamide <-> 5-[(5-phospho-1-deoxyribulos-1-ylamino)methylideneamino]-1-(5-phosphoribosyl)imidazole-4-carboxamide  (cytosol)
   Genes: WP_092590254.1

11. Imidazole-glycerol-3-phosphate synthase, EC 4.1.3.-
   L-Glutamine + 5-[(5-phospho-1-deoxyribulos-1-ylamino)methylideneamino]-1-(5-phosphoribosyl)imidazole-4-carboxamide -> 5-Amino-1-(5-Phospho-D-ribosyl)imidazole-4-carboxamide + D-erythro-1-(Imidazol-4-yl)glycerol 3-phosphate + L-Glutamate + H+  (cytosol)
   Genes: WP_092590255.1

12. Imidazoleglycerol-phosphate dehydratase, EC 4.2.1.19
   D-erythro-1-(Imidazol-4-yl)glycerol 3-phosphate -> H2O + 3-(Imidazol-4-yl)-2-oxopropyl phosphate  (cytosol)
   Genes: WP_092590252.1

13. Phosphoribosylpyrophosphate synthetase, EC 2.7.6.1
   ATP + Alpha-D-Ribose 5-phosphate <-> AMP + H+ + 5-Phospho-alpha-D-ribose 1-diphosphate  (cytosol)
   Genes: WP_092588916.1

14. ATP phosphoribosyltransferase, EC 2.4.2.17
   ATP + 5-Phospho-alpha-D-ribose 1-diphosphate -> Diphosphate + 1-(5-Phosphoribosyl)-ATP  (cytosol)
   Genes: WP_092590250.1

15. Phosphoribosyl-ATP pyrophosphatase, EC 3.6.1.31
   H2O + 1-(5-Phosphoribosyl)-ATP -> H+ + Diphosphate + 1-(5-Phosphoribosyl)-AMP  (cytosol)
   Genes: WP_092590256.1

Subsystem: Histidine metabolism